Sphingolipid metabolism - Streptococcus suis P1/7 (serotype 2)
KEGG pathway ssi00600
Organism: Streptococcus suis P1/7 (serotype 2) (Prokaryotes > Bacteria > Bacilli > Streptococcus)
The steps and any description are KEGG's general ones. This genome's genes are matched to them by orthology.
Class: Metabolism > Lipid metabolism

Reactions:
Digalactosylceramide => Galactosylceramide. Digalactosylceramide + H2O <=> Galactosylceramide + D-Galactose (R04019, EC 3.2.1.22). Catalysed by alpha-galactosidase: aga (SSU1373), SSU0167.
Gangliotriaosylceramide-II3 sulfate => Lactosylceramide sulfate. Gangliotriaosylceramide-II3 sulfate + H2O <=> Lactosylceramide sulfate + N-Acetyl-D-galactosamine (R12963, EC 3.2.1.52). Catalysed by hexosaminidase: SSU0587, gcnA (SSU1710).
Globoside => alpha-D-Galactosyl-(1->4)-beta-D-galactosyl-(1->4)-beta-D-glucosyl-(1<->1)-ceramide. alpha-D-Galactosyl-(1->4)-beta-D-galactosyl-(1->4)-beta-D-glucosyl-(1<->1)-ceramide + N-Acetyl-D-galactosamine <=> Globoside + H2O (R04184, EC 3.2.1.52). Catalysed by hexosaminidase: SSU0587, gcnA.
alpha-D-Galactosyl-(1->4)-beta-D-galactosyl-(1->4)-beta-D-glucosyl-(1<->1)-ceramide => Lactosylceramide. alpha-D-Galactosyl-(1->4)-beta-D-galactosyl-(1->4)-beta-D-glucosyl-(1<->1)-ceramide + H2O <=> D-Galactose + Lactosylceramide (R03618, EC 3.2.1.22). Catalysed by alpha-galactosidase: aga, SSU0167.
N-Acetyl-D-galactosaminyl-(N-acetylneuraminyl)-D-galactosyl-D-glucosylceramide => GM3. N-Acetyl-D-galactosaminyl-(N-acetylneuraminyl)-D-galactosyl-D-glucosylceramide + H2O <=> GM3 + N-Acetyl-D-galactosamine (R04586, EC 3.2.1.52). Catalysed by hexosaminidase: SSU0587, gcnA.
GA2 => Lactosylceramide. GA2 + H2O <=> Lactosylceramide + N-Acetyl-D-galactosamine (R03492, EC 3.2.1.52). Catalysed by hexosaminidase: SSU0587, gcnA.
